One subsystem of AGORA2 Acinetobacter baumannii Naval 18, a genome-scale metabolic model of Acinetobacter baumannii Naval 18, version 2.01: 131 reactions and 29 genes (part 2 of 2).

72. 10-methyl-3-oxo-dodecanoyl-ACPNADP+ oxidoreductase, EC 1.1.1.100
   10-methyl-3-oxo-dodecanoyl-ACP + H+ + NADPH ⇌ 10-methyl-3-hydroxy-dodecanoyl-ACP + NADP+  (cytosol)
   Genes: Acinetobacter_baumannii_Naval_18__.RAST.CDS.4020 or Acinetobacter_baumannii_Naval_18__.RAST.CDS.2030 or Acinetobacter_baumannii_Naval_18__.RAST.CDS.431 or Acinetobacter_baumannii_Naval_18__.RAST.CDS.418 or Acinetobacter_baumannii_Naval_18__.RAST.CDS.3061 or Acinetobacter_baumannii_Naval_18__.RAST.CDS.2298

73. 10-methyl-3-hydroxy-dodecanoyl-ACP hydro-lyase, EC 4.2.1.59
   10-methyl-3-hydroxy-dodecanoyl-ACP → 10-methyl-trans-dodec-2-enoyl-ACP + H2O  (cytosol)

74. 10-methyl-trans-dodec-2-enoyl-ACPNAD+ oxidoreductase (A-specific), EC 1.3.1.9
   10-methyl-trans-dodec-2-enoyl-ACP + H+ + NADH → 10-methyl-dodecanoyl-ACP + NAD+  (cytosol)
   Genes: Acinetobacter_baumannii_Naval_18__.RAST.CDS.3734

75. 4-methyl-pentanoyl-ACPmalonyl-[acyl-carrier-protein] C-acyltransferase (decarboxylating), EC 2.3.1.41
   4-methyl-pentanoyl-ACP + H+ + Malonyl-[acyl-carrier protein] → 6-methyl-3-oxo-heptanoyl-ACP + acyl carrier protein + CO2  (cytosol)
   Genes: unknown gene and Acinetobacter_baumannii_Naval_18__.RAST.CDS.736

76. 6-methyl-3-oxo-heptanoyl-ACPNADP+ oxidoreductase, EC 1.1.1.100
   6-methyl-3-oxo-heptanoyl-ACP + H+ + NADPH ⇌ 6-methyl-3-hydroxy-heptanoyl-ACP + NADP+  (cytosol)
   Genes: Acinetobacter_baumannii_Naval_18__.RAST.CDS.4020 or Acinetobacter_baumannii_Naval_18__.RAST.CDS.2030 or Acinetobacter_baumannii_Naval_18__.RAST.CDS.418 or Acinetobacter_baumannii_Naval_18__.RAST.CDS.431 or Acinetobacter_baumannii_Naval_18__.RAST.CDS.3061 or Acinetobacter_baumannii_Naval_18__.RAST.CDS.2298

77. 3-oxoacyl-[acyl-carrier-protein] synthase (n-C6:0), EC 2.3.1.41
   Butyryl-ACP (n-C4:0ACP) + H+ + Malonyl-[acyl-carrier protein] → 3-Oxohexanoyl-[acyl-carrier protein] + acyl carrier protein + CO2  (cytosol)
   Genes: (Acinetobacter_baumannii_Naval_18__.RAST.CDS.736 and unknown gene) or (Acinetobacter_baumannii_Naval_18__.RAST.CDS.4058 or Acinetobacter_baumannii_Naval_18__.RAST.CDS.3299)

78. 3-oxoacyl-[acyl-carrier-protein] reductase (n-C6:0), EC 1.1.1.100
   3-Oxohexanoyl-[acyl-carrier protein] + H+ + NADPH ⇌ (R)-3-Hydroxyhexanoyl-[acyl-carrier protein] + NADP+  (cytosol)
   Genes: Acinetobacter_baumannii_Naval_18__.RAST.CDS.431 or Acinetobacter_baumannii_Naval_18__.RAST.CDS.418 or Acinetobacter_baumannii_Naval_18__.RAST.CDS.3061 or Acinetobacter_baumannii_Naval_18__.RAST.CDS.2298 or Acinetobacter_baumannii_Naval_18__.RAST.CDS.2030 or Acinetobacter_baumannii_Naval_18__.RAST.CDS.4020

79. 3-hydroxyacyl-[acyl-carrier-protein] dehydratase (n-C6:0), EC 4.2.1.59
   (R)-3-Hydroxyhexanoyl-[acyl-carrier protein] → H2O + trans-Hex-2-enoyl-[acyl-carrier protein]  (cytosol)

80. enoyl-[acyl-carrier-protein] reductase (NADH) (n-C6:0), EC 1.3.1.9
   H+ + NADH + trans-Hex-2-enoyl-[acyl-carrier protein] → Hexanoyl-ACP (n-C6:0ACP) + NAD+  (cytosol)
   Genes: Acinetobacter_baumannii_Naval_18__.RAST.CDS.3734

81. 3-oxoacyl-[acyl-carrier-protein] synthase (n-C8:0), EC 2.3.1.41
   H+ + Hexanoyl-ACP (n-C6:0ACP) + Malonyl-[acyl-carrier protein] → 3-Oxooctanoyl-[acyl-carrier protein] + acyl carrier protein + CO2  (cytosol)
   Genes: (Acinetobacter_baumannii_Naval_18__.RAST.CDS.736 and unknown gene) or (Acinetobacter_baumannii_Naval_18__.RAST.CDS.3299 or Acinetobacter_baumannii_Naval_18__.RAST.CDS.4058)

82. 3-oxoacyl-[acyl-carrier-protein] reductase (n-C8:0), EC 1.1.1.100
   3-Oxooctanoyl-[acyl-carrier protein] + H+ + NADPH ⇌ (R)-3-Hydroxyoctanoyl-[acyl-carrier protein] + NADP+  (cytosol)
   Genes: Acinetobacter_baumannii_Naval_18__.RAST.CDS.4020 or Acinetobacter_baumannii_Naval_18__.RAST.CDS.2030 or Acinetobacter_baumannii_Naval_18__.RAST.CDS.3061 or Acinetobacter_baumannii_Naval_18__.RAST.CDS.2298 or Acinetobacter_baumannii_Naval_18__.RAST.CDS.418 or Acinetobacter_baumannii_Naval_18__.RAST.CDS.431

83. 3-hydroxyacyl-[acyl-carrier-protein] dehydratase (n-C8:0), EC 4.2.1.59
   (R)-3-Hydroxyoctanoyl-[acyl-carrier protein] → H2O + trans-Oct-2-enoyl-[acyl-carrier protein]  (cytosol)

84. enoyl-[acyl-carrier-protein] reductase (NADH) (n-C8:0), EC 1.3.1.9
   H+ + NADH + trans-Oct-2-enoyl-[acyl-carrier protein] → NAD+ + Octanoyl-ACP (n-C8:0ACP)  (cytosol)
   Genes: Acinetobacter_baumannii_Naval_18__.RAST.CDS.3734

85. 6-methyl-heptanoyl-ACPmalonyl-[acyl-carrier-protein] C-acyltransferase (decarboxylating), EC 2.3.1.41
   6-methyl-heptanoyl-ACP + H+ + Malonyl-[acyl-carrier protein] → 8-methyl-3-oxo-nonanoyl-ACP + acyl carrier protein + CO2  (cytosol)
   Genes: unknown gene and Acinetobacter_baumannii_Naval_18__.RAST.CDS.736

86. 8-methyl-3-oxo-nonanoyl-ACPNADP+ oxidoreductase, EC 1.1.1.100
   8-methyl-3-oxo-nonanoyl-ACP + H+ + NADPH ⇌ 8-methyl-3-hydroxy-nonanoyl-ACP + NADP+  (cytosol)
   Genes: Acinetobacter_baumannii_Naval_18__.RAST.CDS.4020 or Acinetobacter_baumannii_Naval_18__.RAST.CDS.418 or Acinetobacter_baumannii_Naval_18__.RAST.CDS.431 or Acinetobacter_baumannii_Naval_18__.RAST.CDS.2298 or Acinetobacter_baumannii_Naval_18__.RAST.CDS.3061 or Acinetobacter_baumannii_Naval_18__.RAST.CDS.2030

87. 8-methyl-nonanoyl-ACPmalonyl-[acyl-carrier-protein] C-acyltransferase (decarboxylating), EC 2.3.1.41
   8-methyl-nonanoyl-ACP + H+ + Malonyl-[acyl-carrier protein] → 10-methyl-3-oxo-undecanoyl-ACP + acyl carrier protein + CO2  (cytosol)
   Genes: Acinetobacter_baumannii_Naval_18__.RAST.CDS.736 and unknown gene

88. 10-methyl-3-oxo-undecanoyl-ACPNADP+ oxidoreductase, EC 1.1.1.100
   10-methyl-3-oxo-undecanoyl-ACP + H+ + NADPH ⇌ 10-methyl-3-hydroxy-undecanoyl-ACP + NADP+  (cytosol)
   Genes: Acinetobacter_baumannii_Naval_18__.RAST.CDS.3061 or Acinetobacter_baumannii_Naval_18__.RAST.CDS.2298 or Acinetobacter_baumannii_Naval_18__.RAST.CDS.431 or Acinetobacter_baumannii_Naval_18__.RAST.CDS.418 or Acinetobacter_baumannii_Naval_18__.RAST.CDS.2030 or Acinetobacter_baumannii_Naval_18__.RAST.CDS.4020

89. beta-ketoacyl-ACP synthase, EC 2.3.1.41
   Acetyl-ACP + H+ + Malonyl-[acyl-carrier protein] → acyl carrier protein + Acetoacetyl-ACP + CO2  (cytosol)
   Genes: (Acinetobacter_baumannii_Naval_18__.RAST.CDS.736 and unknown gene) or (Acinetobacter_baumannii_Naval_18__.RAST.CDS.4058 or Acinetobacter_baumannii_Naval_18__.RAST.CDS.3299)

90. 3-oxoacyl-[acyl-carrier-protein] reductase (n-C4:0), EC 1.1.1.100
   Acetoacetyl-ACP + H+ + NADPH ⇌ (3R)-3-Hydroxyacyl-[acyl-carrier protein] + NADP+  (cytosol)
   Genes: Acinetobacter_baumannii_Naval_18__.RAST.CDS.431 or Acinetobacter_baumannii_Naval_18__.RAST.CDS.418 or Acinetobacter_baumannii_Naval_18__.RAST.CDS.2298 or Acinetobacter_baumannii_Naval_18__.RAST.CDS.3061 or Acinetobacter_baumannii_Naval_18__.RAST.CDS.2030 or Acinetobacter_baumannii_Naval_18__.RAST.CDS.4020

91. 3-hydroxyacyl-[acyl-carrier-protein] dehydratase (n-C4:0), EC 4.2.1.59
   (3R)-3-Hydroxyacyl-[acyl-carrier protein] → But-2-enoyl-[acyl-carrier protein] + H2O  (cytosol)

92. enoyl-[acyl-carrier-protein] reductase (NADH) (n-C4:0), EC 1.3.1.9
   But-2-enoyl-[acyl-carrier protein] + H+ + NADH → Butyryl-ACP (n-C4:0ACP) + NAD+  (cytosol)
   Genes: Acinetobacter_baumannii_Naval_18__.RAST.CDS.3734

93. 12-methyl-trans-tridec-2-enoyl-ACPNAD+ oxidoreductase (A-specific), EC 1.3.1.9
   12-methyl-trans-tridec-2-enoyl-ACP + H+ + NADH → 12-methyl-tridecanoyl-ACP + NAD+  (cytosol)
   Genes: Acinetobacter_baumannii_Naval_18__.RAST.CDS.3734

94. 14-methyl-trans-pentadec-2-enoyl-ACPNAD+ oxidoreductase (A-specific), EC 1.3.1.9
   14-methyl-trans-pentadec-2-enoyl-ACP + H+ + NADH → 14-methyl-pentadecanoyl-ACP + NAD+  (cytosol)
   Genes: Acinetobacter_baumannii_Naval_18__.RAST.CDS.3734

95. enoyl-[acyl-carrier-protein] reductase (NADH) (n-C16:0), EC 1.3.1.9
   H+ + NADH + trans-Hexadec-2-enoyl-[acyl-carrier protein] → NAD+ + Palmitoyl-ACP (n-C16:0ACP)  (cytosol)
   Genes: Acinetobacter_baumannii_Naval_18__.RAST.CDS.3734

96. 4-methyl-trans-pent-2-enoyl-ACPNAD+ oxidoreductase (A-specific), EC 1.3.1.9
   4-methyl-trans-pent-2-enoyl-ACP + H+ + NADH → 4-methyl-pentanoyl-ACP + NAD+  (cytosol)
   Genes: Acinetobacter_baumannii_Naval_18__.RAST.CDS.3734

97. 6-methyl-trans-hept-2-enoyl-ACPNAD+ oxidoreductase (A-specific), EC 1.3.1.9
   6-methyl-trans-hept-2-enoyl-ACP + H+ + NADH → 6-methyl-heptanoyl-ACP + NAD+  (cytosol)
   Genes: Acinetobacter_baumannii_Naval_18__.RAST.CDS.3734

98. 8-methyl-trans-non-2-enoyl-ACPNAD+ oxidoreductase (A-specific), EC 1.3.1.9
   8-methyl-trans-non-2-enoyl-ACP + H+ + NADH → 8-methyl-nonanoyl-ACP + NAD+  (cytosol)
   Genes: Acinetobacter_baumannii_Naval_18__.RAST.CDS.3734

99. 3-hydroxyacyl-CoA dehydratase (3-hydroxyisobutyryl-CoA), EC 4.2.1.17
   2-Methylprop-2-enoyl-CoA + H2O → (S)-3-Hydroxyisobutyryl-CoA  (cytosol)
   Genes: Acinetobacter_baumannii_Naval_18__.RAST.CDS.3521 or Acinetobacter_baumannii_Naval_18__.RAST.CDS.4186 or Acinetobacter_baumannii_Naval_18__.RAST.CDS.405 or Acinetobacter_baumannii_Naval_18__.RAST.CDS.3329 or Acinetobacter_baumannii_Naval_18__.RAST.CDS.3821 or Acinetobacter_baumannii_Naval_18__.RAST.CDS.2991

100. 2-Methylprop-2-enoyl-CoA (2-Methylbut-2-enoyl-CoA), EC 4.2.1.17
   2-methylcrotonoyl-CoA(4-) + H2O ⇌ (2S,3S)-3-hydroxy-2-methylbutanoyl-CoA(4-)  (cytosol)
   Genes: (Acinetobacter_baumannii_Naval_18__.RAST.CDS.3821 or Acinetobacter_baumannii_Naval_18__.RAST.CDS.3329 or Acinetobacter_baumannii_Naval_18__.RAST.CDS.2991 or Acinetobacter_baumannii_Naval_18__.RAST.CDS.405 or Acinetobacter_baumannii_Naval_18__.RAST.CDS.3521 or Acinetobacter_baumannii_Naval_18__.RAST.CDS.4186) or Acinetobacter_baumannii_Naval_18__.RAST.CDS.1159

101. 3-hydroxyacyl-CoA dehydrogenase (2-Methylacetoacetyl-CoA), EC 1.1.1.35
   (2S,3S)-3-hydroxy-2-methylbutanoyl-CoA(4-) + NAD+ ⇌ 2-methylacetoacetyl-CoA(4-) + H+ + NADH  (cytosol)
   Genes: (Acinetobacter_baumannii_Naval_18__.RAST.CDS.4191 or Acinetobacter_baumannii_Naval_18__.RAST.CDS.1159 or Acinetobacter_baumannii_Naval_18__.RAST.CDS.3521 or Acinetobacter_baumannii_Naval_18__.RAST.CDS.2439 or Acinetobacter_baumannii_Naval_18__.RAST.CDS.818) and Acinetobacter_baumannii_Naval_18__.RAST.CDS.1159

102. Fatty-Acid- Coenzyme A Ligase (Tetradecanoate), EC 6.2.1.3
   ATP + CoA + tetradecanoate (n-C14:0) → AMP + Diphosphate + Tetradecanoyl-CoA (n-C14:0CoA)  (cytosol)
   Genes: Acinetobacter_baumannii_Naval_18__.RAST.CDS.3615 or Acinetobacter_baumannii_Naval_18__.RAST.CDS.4211 or Acinetobacter_baumannii_Naval_18__.RAST.CDS.3417

103. C160 Fatty Acid Activation, EC 6.2.1.3
   ATP + CoA + Hexadecanoate (n-C16:0) → AMP + Palmitoyl-CoA (n-C16:0CoA) + Diphosphate  (cytosol)
   Genes: Acinetobacter_baumannii_Naval_18__.RAST.CDS.3417 or Acinetobacter_baumannii_Naval_18__.RAST.CDS.4211 or Acinetobacter_baumannii_Naval_18__.RAST.CDS.3615

104. Fatty-Acid- Coenzyme A Ligase (Hexadecenoate)
   ATP + CoA + Hexadecenoate (n-C16:1) ⇌ AMP + Hexadecenoyl-CoA (n-C16:1CoA) + Diphosphate  (cytosol)
   Genes: Acinetobacter_baumannii_Naval_18__.RAST.CDS.4211 or Acinetobacter_baumannii_Naval_18__.RAST.CDS.3615 or Acinetobacter_baumannii_Naval_18__.RAST.CDS.3417

105. C180 Fatty Acid Activation, EC 6.2.1.3
   ATP + CoA + octadecanoate (n-C18:0) → AMP + Diphosphate + Stearoyl-CoA (n-C18:0CoA)  (cytosol)
   Genes: Acinetobacter_baumannii_Naval_18__.RAST.CDS.4211 or Acinetobacter_baumannii_Naval_18__.RAST.CDS.3615 or Acinetobacter_baumannii_Naval_18__.RAST.CDS.3417

106. C181 Fatty Acid Activation, EC 6.2.1.3
   ATP + CoA + octadecenoate (n-C18:1) → AMP + Octadecenoyl-CoA (n-C18:1CoA) + Diphosphate  (cytosol)
   Genes: Acinetobacter_baumannii_Naval_18__.RAST.CDS.3417 or Acinetobacter_baumannii_Naval_18__.RAST.CDS.3615 or Acinetobacter_baumannii_Naval_18__.RAST.CDS.4211

107. fatty-acid--CoA ligase (ANTEISO15), EC 6.2.1.3
   ATP + CoA + Fatty acid (Anteiso-C15:0) ⇌ fa4coa,Anteiso-C15:0 CoA Anteisopentadecanoyl-CoA + AMP + Diphosphate  (cytosol)
   Genes: Acinetobacter_baumannii_Naval_18__.RAST.CDS.3417 or Acinetobacter_baumannii_Naval_18__.RAST.CDS.3615 or Acinetobacter_baumannii_Naval_18__.RAST.CDS.4211

108. fatty-acid--CoA ligase (ANTEISO17), EC 6.2.1.3
   ATP + CoA + Fatty acid (Anteiso-C17:0) ⇌ fa12coa,Anteiso-C17:0 CoA Anteisoheptadecanoyl-CoA + AMP + Diphosphate  (cytosol)
   Genes: Acinetobacter_baumannii_Naval_18__.RAST.CDS.3417 or Acinetobacter_baumannii_Naval_18__.RAST.CDS.4211 or Acinetobacter_baumannii_Naval_18__.RAST.CDS.3615

109. fatty-acid--CoA ligase (ISO14), EC 6.2.1.3
   ATP + CoA + Fatty acid (Iso-C14:0) ⇌ AMP + fa1coa,Iso-C14:0 CoA Isotetradecanoyl-CoA + Diphosphate  (cytosol)
   Genes: Acinetobacter_baumannii_Naval_18__.RAST.CDS.4211 or Acinetobacter_baumannii_Naval_18__.RAST.CDS.3615 or Acinetobacter_baumannii_Naval_18__.RAST.CDS.3417

110. fatty-acid--CoA ligase (ISO15), EC 6.2.1.3
   ATP + CoA + Fatty acid (Iso-C15:0) ⇌ AMP + fa3coa,Iso-C15:0 CoA Isopentadecanoyl-CoA + Diphosphate  (cytosol)
   Genes: Acinetobacter_baumannii_Naval_18__.RAST.CDS.4211 or Acinetobacter_baumannii_Naval_18__.RAST.CDS.3615 or Acinetobacter_baumannii_Naval_18__.RAST.CDS.3417

111. fatty-acid--CoA ligase (ISO16), EC 6.2.1.3
   ATP + CoA + Fatty acid (iso-C16:0) ⇌ AMP + fa6coa,Iso-C16:0 CoA Isohexadecanoyl-CoA + Diphosphate  (cytosol)
   Genes: Acinetobacter_baumannii_Naval_18__.RAST.CDS.3417 or Acinetobacter_baumannii_Naval_18__.RAST.CDS.4211 or Acinetobacter_baumannii_Naval_18__.RAST.CDS.3615

112. fatty-acid--CoA ligase (ISO17), EC 6.2.1.3
   ATP + CoA + Fatty acid (Iso-C17:0) ⇌ AMP + fa11coa, Iso-C17:0 CoA Isoheptadecanoyl-CoA + Diphosphate  (cytosol)
   Genes: Acinetobacter_baumannii_Naval_18__.RAST.CDS.3417 or Acinetobacter_baumannii_Naval_18__.RAST.CDS.3615 or Acinetobacter_baumannii_Naval_18__.RAST.CDS.4211

113. 3-hydroxyacyl-CoA dehydrogenase (acetoacetyl-CoA), EC 1.1.1.35
   Acetoacetyl-CoA + H+ + NADH ⇌ (S)-3-hydroxybutanoyl-CoA(4-) + NAD+  (cytosol)
   Genes: Acinetobacter_baumannii_Naval_18__.RAST.CDS.1159 and (Acinetobacter_baumannii_Naval_18__.RAST.CDS.3521 or Acinetobacter_baumannii_Naval_18__.RAST.CDS.2439 or Acinetobacter_baumannii_Naval_18__.RAST.CDS.818 or Acinetobacter_baumannii_Naval_18__.RAST.CDS.1159 or Acinetobacter_baumannii_Naval_18__.RAST.CDS.4191)

114. 3-hydroxyacyl-CoA dehydratase (3-hydroxybutanoyl-CoA), EC 4.2.1.17
   (S)-3-hydroxybutanoyl-CoA(4-) ⇌ crotonoyl-CoA(4-) + H2O  (cytosol)
   Genes: Acinetobacter_baumannii_Naval_18__.RAST.CDS.4186 or Acinetobacter_baumannii_Naval_18__.RAST.CDS.3521 or Acinetobacter_baumannii_Naval_18__.RAST.CDS.405 or Acinetobacter_baumannii_Naval_18__.RAST.CDS.2991 or Acinetobacter_baumannii_Naval_18__.RAST.CDS.3821 or Acinetobacter_baumannii_Naval_18__.RAST.CDS.3329

115. 3-hydroxyacyl-CoA dehydrogenase (3-oxohexanoyl-CoA), EC 1.1.1.35
   3-Oxohexanoyl-CoA + H+ + NADH ⇌ (S)-3-Hydroxyhexanoyl-CoA + NAD+  (cytosol)
   Genes: (Acinetobacter_baumannii_Naval_18__.RAST.CDS.818 or Acinetobacter_baumannii_Naval_18__.RAST.CDS.3521 or Acinetobacter_baumannii_Naval_18__.RAST.CDS.2439 or Acinetobacter_baumannii_Naval_18__.RAST.CDS.1159 or Acinetobacter_baumannii_Naval_18__.RAST.CDS.4191) and Acinetobacter_baumannii_Naval_18__.RAST.CDS.1159

116. 3-hydroxyacyl-CoA dehydrogenase (3-oxooctanoyl-CoA), EC 1.1.1.35
   3-Oxooctanoyl-CoA + H+ + NADH ⇌ (S)-3-Hydroxyoctanoyl-CoA + NAD+  (cytosol)
   Genes: (Acinetobacter_baumannii_Naval_18__.RAST.CDS.1159 or Acinetobacter_baumannii_Naval_18__.RAST.CDS.4191 or Acinetobacter_baumannii_Naval_18__.RAST.CDS.2439 or Acinetobacter_baumannii_Naval_18__.RAST.CDS.3521 or Acinetobacter_baumannii_Naval_18__.RAST.CDS.818) and Acinetobacter_baumannii_Naval_18__.RAST.CDS.1159

117. 3-hydroxyacyl-CoA dehydratase (3-hydroxyoctanoyl-CoA), EC 4.2.1.17
   (S)-3-Hydroxyoctanoyl-CoA ⇌ H2O + trans-Oct-2-enoyl-CoA  (cytosol)
   Genes: Acinetobacter_baumannii_Naval_18__.RAST.CDS.4186 or Acinetobacter_baumannii_Naval_18__.RAST.CDS.3521 or Acinetobacter_baumannii_Naval_18__.RAST.CDS.3329 or Acinetobacter_baumannii_Naval_18__.RAST.CDS.3821 or Acinetobacter_baumannii_Naval_18__.RAST.CDS.2991 or Acinetobacter_baumannii_Naval_18__.RAST.CDS.405

118. acyl-CoA dehydrogenase (octanoyl-CoA), reversed, EC 1.3.8.7, 1.3.8.8
   H+ + NADH + trans-Oct-2-enoyl-CoA → NAD+ + Octanoyl-CoA (n-C8:0CoA)  (cytosol)
   Genes: Acinetobacter_baumannii_Naval_18__.RAST.CDS.1281 or Acinetobacter_baumannii_Naval_18__.RAST.CDS.2598 or Acinetobacter_baumannii_Naval_18__.RAST.CDS.1323 or Acinetobacter_baumannii_Naval_18__.RAST.CDS.2706 or Acinetobacter_baumannii_Naval_18__.RAST.CDS.2044 or Acinetobacter_baumannii_Naval_18__.RAST.CDS.3336

119. 3-hydroxyacyl-CoA dehydrogenase (3-oxodecanoyl-CoA), EC 1.1.1.35
   3-Oxodecanoyl-CoA + H+ + NADH ⇌ (S)-3-Hydroxydecanoyl-CoA + NAD+  (cytosol)
   Genes: Acinetobacter_baumannii_Naval_18__.RAST.CDS.1159 and (Acinetobacter_baumannii_Naval_18__.RAST.CDS.3521 or Acinetobacter_baumannii_Naval_18__.RAST.CDS.2439 or Acinetobacter_baumannii_Naval_18__.RAST.CDS.818 or Acinetobacter_baumannii_Naval_18__.RAST.CDS.1159 or Acinetobacter_baumannii_Naval_18__.RAST.CDS.4191)

120. 3-hydroxyacyl-CoA dehydratase (3-hydroxydecanoyl-CoA), EC 4.2.1.17
   (S)-3-Hydroxydecanoyl-CoA ⇌ trans-Dec-2-enoyl-CoA + H2O  (cytosol)
   Genes: Acinetobacter_baumannii_Naval_18__.RAST.CDS.3521 or Acinetobacter_baumannii_Naval_18__.RAST.CDS.4186 or Acinetobacter_baumannii_Naval_18__.RAST.CDS.3821 or Acinetobacter_baumannii_Naval_18__.RAST.CDS.3329 or Acinetobacter_baumannii_Naval_18__.RAST.CDS.2991 or Acinetobacter_baumannii_Naval_18__.RAST.CDS.405

121. acyl-CoA dehydrogenase (decanoyl-CoA), reversed, EC 1.3.8.7, 1.3.8.8
   trans-Dec-2-enoyl-CoA + H+ + NADH → Decanoyl-CoA (n-C10:0CoA) + NAD+  (cytosol)
   Genes: Acinetobacter_baumannii_Naval_18__.RAST.CDS.1281 or Acinetobacter_baumannii_Naval_18__.RAST.CDS.2598 or Acinetobacter_baumannii_Naval_18__.RAST.CDS.2706 or Acinetobacter_baumannii_Naval_18__.RAST.CDS.2044 or Acinetobacter_baumannii_Naval_18__.RAST.CDS.1323 or Acinetobacter_baumannii_Naval_18__.RAST.CDS.3336

122. 3-hydroxyacyl-CoA dehydrogenase (3-oxododecanoyl-CoA), EC 1.1.1.35
   3-Oxododecanoyl-CoA + H+ + NADH ⇌ (S)-3-Hydroxydodecanoyl-CoA + NAD+  (cytosol)
   Genes: Acinetobacter_baumannii_Naval_18__.RAST.CDS.1159 and (Acinetobacter_baumannii_Naval_18__.RAST.CDS.2439 or Acinetobacter_baumannii_Naval_18__.RAST.CDS.3521 or Acinetobacter_baumannii_Naval_18__.RAST.CDS.818 or Acinetobacter_baumannii_Naval_18__.RAST.CDS.4191 or Acinetobacter_baumannii_Naval_18__.RAST.CDS.1159)

123. 3-hydroxyacyl-CoA dehydratase (3-hydroxydodecanoyl-CoA), EC 4.2.1.17
   (S)-3-Hydroxydodecanoyl-CoA ⇌ trans-Dodec-2-enoyl-CoA + H2O  (cytosol)
   Genes: Acinetobacter_baumannii_Naval_18__.RAST.CDS.2991 or Acinetobacter_baumannii_Naval_18__.RAST.CDS.3821 or Acinetobacter_baumannii_Naval_18__.RAST.CDS.3329 or Acinetobacter_baumannii_Naval_18__.RAST.CDS.405 or Acinetobacter_baumannii_Naval_18__.RAST.CDS.3521 or Acinetobacter_baumannii_Naval_18__.RAST.CDS.4186

124. acyl-CoA dehydrogenase (dodecanoyl-CoA), reversed, EC 1.3.8.7, 1.3.8.8
   trans-Dodec-2-enoyl-CoA + H+ + NADH → Dodecanoyl-CoA (n-C12:0CoA) + NAD+  (cytosol)
   Genes: Acinetobacter_baumannii_Naval_18__.RAST.CDS.2706 or Acinetobacter_baumannii_Naval_18__.RAST.CDS.1323 or Acinetobacter_baumannii_Naval_18__.RAST.CDS.2044 or Acinetobacter_baumannii_Naval_18__.RAST.CDS.3336 or Acinetobacter_baumannii_Naval_18__.RAST.CDS.2598 or Acinetobacter_baumannii_Naval_18__.RAST.CDS.1281

125. 3-hydroxyacyl-CoA dehydrogenase (3-oxotetradecanoyl-CoA), EC 1.1.1.35
   3-Oxotetradecanoyl-CoA + H+ + NADH ⇌ (S)-3-Hydroxytetradecanoyl-CoA + NAD+  (cytosol)
   Genes: Acinetobacter_baumannii_Naval_18__.RAST.CDS.1159 and (Acinetobacter_baumannii_Naval_18__.RAST.CDS.1159 or Acinetobacter_baumannii_Naval_18__.RAST.CDS.4191 or Acinetobacter_baumannii_Naval_18__.RAST.CDS.818 or Acinetobacter_baumannii_Naval_18__.RAST.CDS.3521 or Acinetobacter_baumannii_Naval_18__.RAST.CDS.2439)

126. 3-hydroxyacyl-CoA dehydratase (3-hydroxytetradecanoyl-CoA), EC 4.2.1.17
   (S)-3-Hydroxytetradecanoyl-CoA ⇌ H2O + trans-Tetradec-2-enoyl-CoA  (cytosol)
   Genes: Acinetobacter_baumannii_Naval_18__.RAST.CDS.3521 or Acinetobacter_baumannii_Naval_18__.RAST.CDS.4186 or Acinetobacter_baumannii_Naval_18__.RAST.CDS.405 or Acinetobacter_baumannii_Naval_18__.RAST.CDS.3329 or Acinetobacter_baumannii_Naval_18__.RAST.CDS.3821 or Acinetobacter_baumannii_Naval_18__.RAST.CDS.2991

127. acyl-CoA dehydrogenase (tetradecanoyl-CoA), reversed, EC 1.3.8.7, 1.3.8.8
   H+ + NADH + trans-Tetradec-2-enoyl-CoA → NAD+ + Tetradecanoyl-CoA (n-C14:0CoA)  (cytosol)
   Genes: Acinetobacter_baumannii_Naval_18__.RAST.CDS.3336 or Acinetobacter_baumannii_Naval_18__.RAST.CDS.2706 or Acinetobacter_baumannii_Naval_18__.RAST.CDS.2044 or Acinetobacter_baumannii_Naval_18__.RAST.CDS.1323 or Acinetobacter_baumannii_Naval_18__.RAST.CDS.2598 or Acinetobacter_baumannii_Naval_18__.RAST.CDS.1281

128. 3-hydroxyacyl-CoA dehydrogenase (3-oxohexadecanoyl-CoA), EC 1.1.1.35
   3-oxopalmitoyl-CoA(4-) + H+ + NADH ⇌ (S)-3-Hydroxyhexadecanoyl-CoA + NAD+  (cytosol)
   Genes: Acinetobacter_baumannii_Naval_18__.RAST.CDS.1159 and (Acinetobacter_baumannii_Naval_18__.RAST.CDS.3521 or Acinetobacter_baumannii_Naval_18__.RAST.CDS.818 or Acinetobacter_baumannii_Naval_18__.RAST.CDS.2439 or Acinetobacter_baumannii_Naval_18__.RAST.CDS.4191 or Acinetobacter_baumannii_Naval_18__.RAST.CDS.1159)

129. 3-hydroxyacyl-CoA dehydratase (3-hydroxyhexadecanoyl-CoA), EC 4.2.1.17
   (S)-3-Hydroxyhexadecanoyl-CoA ⇌ H2O + trans-Hexadec-2-enoyl-CoA  (cytosol)
   Genes: Acinetobacter_baumannii_Naval_18__.RAST.CDS.4186 or Acinetobacter_baumannii_Naval_18__.RAST.CDS.3521 or Acinetobacter_baumannii_Naval_18__.RAST.CDS.405 or Acinetobacter_baumannii_Naval_18__.RAST.CDS.2991 or Acinetobacter_baumannii_Naval_18__.RAST.CDS.3329 or Acinetobacter_baumannii_Naval_18__.RAST.CDS.3821

130. acyl-CoA dehydrogenase (hexadecanoyl-CoA), irreversible, EC 1.3.8.7, 1.3.8.8
   H+ + trans-Hexadec-2-enoyl-CoA + NADH → NAD+ + Palmitoyl-CoA (n-C16:0CoA)  (cytosol)
   Genes: Acinetobacter_baumannii_Naval_18__.RAST.CDS.1281 or Acinetobacter_baumannii_Naval_18__.RAST.CDS.2044 or Acinetobacter_baumannii_Naval_18__.RAST.CDS.2706 or Acinetobacter_baumannii_Naval_18__.RAST.CDS.1323 or Acinetobacter_baumannii_Naval_18__.RAST.CDS.3336 or Acinetobacter_baumannii_Naval_18__.RAST.CDS.2598

131. 3-hydroxyadipyl-CoA dehydrogenase (NADH), EC 1.1.1.35
   (3S)-3-Hydroxyadipyl-CoA + NAD+ → H+ + NADH + 3-Oxoadipyl-CoA  (cytosol)
   Genes: Acinetobacter_baumannii_Naval_18__.RAST.CDS.1159 and (Acinetobacter_baumannii_Naval_18__.RAST.CDS.818 or Acinetobacter_baumannii_Naval_18__.RAST.CDS.3521 or Acinetobacter_baumannii_Naval_18__.RAST.CDS.2439 or Acinetobacter_baumannii_Naval_18__.RAST.CDS.4191 or Acinetobacter_baumannii_Naval_18__.RAST.CDS.1159)

Subsystem: Fatty acid synthesis